One subsystem of Model Exported from COBRA Toolbox (emilpaulitz/PCM), a genome-scale metabolic model of an organism or community that the file does not name: 4 reactions.

reaction | equation | compartment | EC | gene rule | PMID
L-asparagine hydro-lyase (3-cyanoalanine-forming) | H2O, water + 3-Cyano-L-alanine + 0.447453 prot_standard → L-Asparagine | chloroplast | 3.5.5.4, 4.2.1.65 | - | -
L-cysteine hydrogen-sulfide-lyase (adding HCN) | Cysteine + Hydrogen cyanide + 0.447453 prot_standard → H+, proton + 3-Cyano-L-alanine + Hydrosulfide | chloroplast | 4.4.1.9 | - | -
L-cysteine hydrogen-sulfide-lyase (adding HCN) (reversible) | H+, proton + 3-Cyano-L-alanine + Hydrosulfide + 0.447453 prot_standard → Cysteine + Hydrogen cyanide | chloroplast | 4.4.1.9 | - | -
Boundary reactions, chloroplast, leaves the system: Hydrogen cyanide.

Subsystem: HCN detoxification